Lactobacillus acidophilus strain WG-LB-IV (Tjmoutinho/Lactobacillus): Pantothenate and CoA biosynthesis
Organism: Lactobacillus acidophilus
10 reactions and 5 genes.
The model file names no subsystems; reactions are grouped by the subsystem or pathway that their identifiers have in BiGG, VMH, KEGG or MetaCyc, so a group may be only a fragment of its pathway.

- ATP + PAN ⇌ ADP + H+ + 4-phosphopantothenate in the cytosol. ATP:pantothenate 4'-phosphotransferase (EC 2.7.1.33), encoded by 1579__SBML_DOT&SBML_DOT__peg_._1762 or 1579__SBML_DOT&SBML_DOT__peg_._1762.
- CTP + L-Cysteine + 4-phosphopantothenate → PPi + CMP + 2 H+ + (R)-4'-Phosphopantothenoyl-L-cysteine in the cytosol. (R)-4'-Phosphopantothenate:L-cysteine ligase (EC 6.3.2.5), encoded by 1579__SBML_DOT&SBML_DOT__peg_._550.
- ATP + N-Pantothenoylcysteine ⇌ ADP + H+ + (R)-4'-Phosphopantothenoyl-L-cysteine in the cytosol. ATP:pantothenate 4'-phosphotransferase (EC 2.7.1.33), encoded by 1579__SBML_DOT&SBML_DOT__peg_._1762.
- H+ + (R)-4'-Phosphopantothenoyl-L-cysteine → CO2 + Phosphopantetheine in the cytosol. N-[(R)-4'-Phosphopantothenoyl]-L-cysteine carboxy-lyase (EC 4.1.1.36), encoded by 1579__SBML_DOT&SBML_DOT__peg_._550 and 1579__SBML_DOT&SBML_DOT__peg_._550.
- ATP + Phosphopantetheine ⇌ PPi + Dephospho-CoA in the cytosol. ATP:pantetheine-4'-phosphate adenylyltransferase (EC 2.7.7.3), encoded by 1579__SBML_DOT&SBML_DOT__peg_._452.
- ATP + Dephospho-CoA → ADP + CoA + H+ in the cytosol. ATP:dephospho-CoA 3'-phosphotransferase (EC 2.7.1.24), encoded by 1579__SBML_DOT&SBML_DOT__peg_._1425.
- ATP + Pantetheine ⇌ ADP + H+ + Phosphopantetheine in the cytosol. ATP:pantothenate 4'-phosphotransferase (EC 2.7.1.33, 2.7.1.34), encoded by 1579__SBML_DOT&SBML_DOT__peg_._1762.
- ATP + L-Cysteine + 4-phosphopantothenate → PPi + AMP + 2 H+ + (R)-4'-Phosphopantothenoyl-L-cysteine in the cytosol. (R)-4'-Phosphopantothenate:L-cysteine ligase (EC 6.3.2.5, 6.3.2.51), encoded by 1579__SBML_DOT&SBML_DOT__peg_._550.
- H2O + 3-Methyl-2-oxobutanoate + 5-10-Methylenetetrahydrofolate ⇌ Tetrahydrofolate + 2-Dehydropantoate in the cytosol. 5,10-Methylenetetrahydrofolate:3-methyl-2-oxobutanoate hydroxymethyltransferase (EC 2.1.2.11), encoded by 1579__SBML_DOT&SBML_DOT__peg_._1419.
- CoA + apo-ACP → Adenosine 3-5-bisphosphate + ACP in the cytosol. CoA:apo-[acyl-carrier-protein] pantetheinephosphotransferase (EC 2.7.8.-, 2.7.8.7), no gene assigned.

Genes: 1579__SBML_DOT&SBML_DOT__peg_._550, 1579__SBML_DOT&SBML_DOT__peg_._1425, 1579__SBML_DOT&SBML_DOT__peg_._452, 1579__SBML_DOT&SBML_DOT__peg_._1762, 1579__SBML_DOT&SBML_DOT__peg_._1419